A KEGG organism pathway
Organism: Trachymyrmex septentrionalis (Eukaryotes > Animals > Insects > Hymenoptera)
The steps and any description are KEGG's general ones. This genome's genes are matched to them by orthology.
Only part of this genome's gene assignments is listed here. (part 1 of 2)

Reaction sequence 1:
1) Glycine <=> 5-Aminolevulinate. Succinyl-CoA + Glycine <=> 5-Aminolevulinate + CoA + CO2 (R00830, EC 2.3.1.37). Catalysed by 5-aminolevulinate synthase: Alas (108746592).
2) 5-Aminolevulinate <=> Porphobilinogen. 2 5-Aminolevulinate <=> Porphobilinogen + 2 H2O (R00036, EC 4.2.1.24). Catalysed by porphobilinogen synthase: Pbgs (108747684).
3) Porphobilinogen <=> Hydroxymethylbilane. 4 Porphobilinogen + H2O <=> Hydroxymethylbilane + 4 Ammonia (R00084, EC 2.5.1.61). Catalysed by hydroxymethylbilane synthase: l(3)02640 (108749320).
4) Hydroxymethylbilane <=> Uroporphyrinogen III. Hydroxymethylbilane <=> Uroporphyrinogen III + H2O (R03165, EC 4.2.1.75). Catalysed by uroporphyrinogen-III synthase: Uros1 (108751820).
5) Uroporphyrinogen III <=> Coproporphyrinogen III. Uroporphyrinogen III <=> Coproporphyrinogen III + 4 CO2 (R03197, EC 4.1.1.37). Catalysed by uroporphyrinogen decarboxylase: Urod (108756200).
6) Coproporphyrinogen III <=> Protoporphyrinogen IX. Coproporphyrinogen III + Oxygen <=> Protoporphyrinogen IX + 2 CO2 + 2 H2O (R03220, EC 1.3.3.3). Catalysed by coproporphyrinogen III oxidase: Coprox (108754151).
7) Protoporphyrinogen IX <=> Protoporphyrin. Protoporphyrinogen IX + 3 Oxygen <=> Protoporphyrin + 3 Hydrogen peroxide (R03222, EC 1.3.3.4). Catalysed by protoporphyrinogen/coproporphyrinogen III oxidase: Ppox (108747108).
8) Protoporphyrin <=> Heme. Protoporphyrin + Fe2+ <=> Heme + 2 H+ (R00310, EC 4.98.1.1). Catalysed by protoporphyrin/coproporphyrin ferrochelatase: FeCH (108748243).

Reaction sequence 2 (genes listed for only part of it):
1) Acetyl-CoA <=> Acetoacetyl-CoA. 2 Acetyl-CoA <=> CoA + Acetoacetyl-CoA (R00238, EC 2.3.1.16). Catalysed by acetyl-CoA acyltransferase 2: yip2 (108756612); acetyl-CoA acyltransferase: Mtpbeta (108756937).
2) Acetoacetyl-CoA + Acetyl-CoA <=> (S)-3-Hydroxy-3-methylglutaryl-CoA. (S)-3-Hydroxy-3-methylglutaryl-CoA + CoA <=> Acetyl-CoA + H2O + Acetoacetyl-CoA (R01978, EC 2.3.3.10). Catalysed by hydroxymethylglutaryl-CoA synthase: Hmgs (108748863).
3) (S)-3-Hydroxy-3-methylglutaryl-CoA <=> (R)-Mevalonate. (R)-Mevalonate + CoA + 2 NADP+ <=> (S)-3-Hydroxy-3-methylglutaryl-CoA + 2 NADPH + 2 H+ (R02082, EC 1.1.1.34). Catalysed by hydroxymethylglutaryl-CoA reductase (NADPH): Hmgcr (108755982).
4) (R)-Mevalonate <=> (R)-5-Phosphomevalonate. Reaction R02245.
5) (R)-5-Phosphomevalonate <=> (R)-5-Diphosphomevalonate. ATP + (R)-5-Phosphomevalonate <=> ADP + (R)-5-Diphosphomevalonate (R03245, EC 2.7.4.2). Catalysed by phosphomevalonate kinase: Pmvk (108752234).
6) (R)-5-Diphosphomevalonate <=> Isopentenyl diphosphate. ATP + (R)-5-Diphosphomevalonate <=> ADP + Orthophosphate + Isopentenyl diphosphate + CO2 (R01121, EC 4.1.1.33). Catalysed by diphosphomevalonate decarboxylase: Mvd (108747998).
7) Isopentenyl diphosphate <=> Dimethylallyl diphosphate (R01123, EC 5.3.3.2). Catalysed by isopentenyl-diphosphate Delta-isomerase: Idi (108750470).

Reaction sequence 3 (genes listed for only part of it):
1) Dimethylallyl diphosphate + Isopentenyl diphosphate <=> Geranyl diphosphate. Dimethylallyl diphosphate + Isopentenyl diphosphate <=> Diphosphate + Geranyl diphosphate (R01658, EC 2.5.1.1). Catalysed by farnesyl diphosphate synthase: 108751713.
2) Geranyl diphosphate + Isopentenyl diphosphate <=> trans,trans-Farnesyl diphosphate. Geranyl diphosphate + Isopentenyl diphosphate <=> Diphosphate + trans,trans-Farnesyl diphosphate (R02003, EC 2.5.1.10). Catalysed by farnesyl diphosphate synthase: 108751713.
3) trans,trans-Farnesyl diphosphate + Isopentenyl diphosphate <=> Geranylgeranyl diphosphate. Reaction R02061.

Further reactions:
  4,4-Dimethyl-5alpha-cholesta-8,14,24-trien-3beta-ol <=> 14-Demethyllanosterol. 14-Demethyllanosterol + NADP+ <=> 4,4-Dimethyl-5alpha-cholesta-8,14,24-trien-3beta-ol + NADPH + H+ (R05639, EC 1.3.1.70). Catalysed by Delta14-sterol reductase (lamin-B receptor): LBR (108747084).
  3-Methyl-2-oxobutanoic acid <=> L-Valine. L-Valine + 2-Oxoglutarate <=> 3-Methyl-2-oxobutanoic acid + L-Glutamate (R01214, EC 2.6.1.42). Catalysed by branched-chain amino acid aminotransferase: Bcat (108751695).
  (S)-3-Methyl-2-oxopentanoic acid <=> L-Isoleucine. L-Isoleucine + 2-Oxoglutarate <=> (S)-3-Methyl-2-oxopentanoic acid + L-Glutamate (R02199, EC 2.6.1.42). Catalysed by branched-chain amino acid aminotransferase: Bcat.
  L-Glutamate <=> L-Glutamyl-tRNA(Glu). tRNA(Glu) + L-Glutamate + ATP <=> L-Glutamyl-tRNA(Glu) + Diphosphate + AMP (R05578, EC 6.1.1.17). Catalysed by glutamyl-tRNA synthetase: GluRS-m (108749898); bifunctional glutamyl/prolyl-tRNA synthetase: GluProRS (108745510).
  2-Phosphoglycolate <=> Glycolate. 2-Phosphoglycolate + H2O <=> Glycolate + Orthophosphate (R01334, EC 3.1.3.18). Catalysed by phosphoglycolate phosphatase: 108751932.
  Glycolate + Oxygen <=> Glyoxylate + Hydrogen peroxide (R00475, EC 1.1.3.15). Catalysed by (S)-2-hydroxy-acid oxidase: Hao (108753910).
  Hydrogen peroxide <=> Oxygen. 2 Hydrogen peroxide <=> Oxygen + 2 H2O (R00009, EC 1.11.1.6). Catalysed by catalase: Cat (108747798).
  Glycine <=> L-Serine. 5,10-Methylenetetrahydrofolate + Glycine + H2O <=> Tetrahydrofolate + L-Serine (R00945, EC 2.1.2.1). Catalysed by glycine hydroxymethyltransferase: Shmt (108753641).
  Glycine <=> Ammonia. Glycine + Tetrahydrofolate + NAD+ <=> 5,10-Methylenetetrahydrofolate + Ammonia + CO2 + NADH + H+ (R01221, EC 1.4.1.27). Catalysed by glycine cleavage system P protein (glycine dehydrogenase): 108749871; dihydrolipoyl dehydrogenase: 108750578; glycine cleavage system T protein (aminomethyltransferase): 108753493; glycine cleavage system H protein: ppl (108746068).
  Riboflavin <=> FMN. ATP + Riboflavin <=> ADP + FMN (R00549, EC 2.7.1.26). Catalysed by riboflavin kinase: Rfk (108745473).
  FMN <=> FAD. ATP + FMN <=> Diphosphate + FAD (R00161, EC 2.7.7.2). Catalysed by FAD synthetase: 108752090.
  4-Hydroxybenzoate + all-trans-Polyprenyl diphosphate <=> 4-Hydroxy-3-polyprenylbenzoate. all-trans-Polyprenyl diphosphate + 4-Hydroxybenzoate <=> 4-Hydroxy-3-polyprenylbenzoate + Diphosphate (R05000, EC 2.5.1.39). Catalysed by 4-hydroxybenzoate polyprenyltransferase: Coq2 (108752102).
  2-Methoxy-6-all-trans-polyprenyl-1,4-benzoquinol <=> 5-Methoxy-2-methyl-3-(all-trans-polyprenyl)benzene-1,4-diol. S-Adenosyl-L-methionine + 2-Methoxy-6-all-trans-polyprenyl-1,4-benzoquinol <=> S-Adenosyl-L-homocysteine + 5-Methoxy-2-methyl-3-(all-trans-polyprenyl)benzene-1,4-diol (R09737, EC 2.1.1.201). Catalysed by 2-methoxy-6-polyprenyl-1,4-benzoquinol methylase: Coq5 (108755287).
  D-Mannose 6-phosphate <=> D-Mannose 1-phosphate (R01818, EC 5.4.2.8). Catalysed by phosphomannomutase: Pmm2 (108755528).
  L-Methionine <=> S-Adenosyl-L-methionine. Orthophosphate + Diphosphate + S-Adenosyl-L-methionine <=> ATP + L-Methionine + H2O (R00177, EC 2.5.1.6). Catalysed by S-adenosylmethionine synthetase: Sam-S (108747511).
  (S)-Malate <=> Oxaloacetate. (S)-Malate + NAD+ <=> Oxaloacetate + NADH + H+ (R00342, EC 1.1.1.37). Catalysed by malate dehydrogenase: Mdh1 (108757245).
  Amylose <=> Starch (R02110, EC 2.4.1.18). Catalysed by 1,4-alpha-glucan branching enzyme: AGBE (108755135).
  Ammonia <=> L-Glutamine. ATP + L-Glutamate + Ammonia <=> ADP + Orthophosphate + L-Glutamine (R00253, EC 6.3.1.2). Catalysed by glutamine synthetase: Gs2 (108748580).
  L-Glutamine <=> Carbamoyl phosphate. 2 ATP + L-Glutamine + HCO3- + H2O <=> 2 ADP + Orthophosphate + L-Glutamate + Carbamoyl phosphate (R00575, EC 6.3.5.5). Catalysed by carbamoyl-phosphate synthase / aspartate carbamoyltransferase / dihydroorotase: rudimentary (108751030).
  L-Citrulline <=> N-(L-Arginino)succinate. ATP + L-Citrulline + L-Aspartate <=> AMP + Diphosphate + N-(L-Arginino)succinate (R01954, EC 6.3.4.5). Catalysed by argininosuccinate synthase: Ass (108753849).
  L-Aspartate <=> beta-Alanine. L-Aspartate <=> beta-Alanine + CO2 (R00489, EC 4.1.1.15). Catalysed by glutamate decarboxylase: Gad1 (108751036).
  Phenylpyruvate <=> L-Phenylalanine. L-Phenylalanine + 2-Oxoglutarate <=> Phenylpyruvate + L-Glutamate (R00694, EC 2.6.1.1, 2.6.1.5). Catalysed by tyrosine aminotransferase: Tat (108754098); aspartate aminotransferase, mitochondrial: Got2 (108745795).
  trans,trans-Farnesyl diphosphate <=> ditrans,polycis-Polyprenyl diphosphate. trans,trans-Farnesyl diphosphate + n Isopentenyl diphosphate <=> ditrans,polycis-Polyprenyl diphosphate + n Diphosphate (R05556, EC 2.5.1.87). Catalysed by dehydrodolichyl diphosphate syntase complex subunit NUS1: Tango14 (108751747).
  trans,trans-Farnesyl diphosphate <=> all-trans-Decaprenyl diphosphate. trans,trans-Farnesyl diphosphate + 7 Isopentenyl diphosphate <=> all-trans-Decaprenyl diphosphate + 7 Diphosphate (R09249, EC 2.5.1.91). Catalysed by decaprenyl-diphosphate synthase subunit 2: Pdss2 (108753245).
  trans,trans-Farnesyl diphosphate <=> S-Farnesyl protein. trans,trans-Farnesyl diphosphate + Protein-cysteine <=> S-Farnesyl protein + Diphosphate (R09844, EC 2.5.1.58). Catalysed by protein farnesyltransferase subunit beta: Fntb (108757215); protein farnesyltransferase/geranylgeranyltransferase type-1 subunit alpha: Fnta (108748211).
  S-Farnesyl protein <=> Protein C-terminal S-farnesyl-L-cysteine. S-Farnesyl protein + H2O <=> Protein C-terminal S-farnesyl-L-cysteine + Peptide (R09845, EC 3.4.24.84). Catalysed by STE24 endopeptidase: 108749867; intramembrane prenyl-peptidase: Sras (108753358).
  Protein C-terminal S-farnesyl-L-cysteine <=> Protein C-terminal S-farnesyl-L-cysteine methyl ester. S-Adenosyl-L-methionine + Protein C-terminal S-farnesyl-L-cysteine <=> S-Adenosyl-L-homocysteine + Protein C-terminal S-farnesyl-L-cysteine methyl ester (R04496, EC 2.1.1.100). Catalysed by protein-S-isoprenylcysteine O-methyltransferase: ste14 (108749587).
  Farnesylcysteine <=> 2-trans,6-trans-Farnesal. Farnesylcysteine + Oxygen + H2O <=> 2-trans,6-trans-Farnesal + L-Cysteine + Hydrogen peroxide (R09562, EC 1.8.3.5, 1.8.3.6). Catalysed by prenylcysteine oxidase / farnesylcysteine lyase: 108749267.
  Acetyl-CoA + Oxaloacetate <=> Citrate. ATP + Citrate + CoA <=> ADP + Orthophosphate + Acetyl-CoA + Oxaloacetate (R00352, EC 2.3.3.8). Catalysed by ATP citrate (pro-S)-lyase: ATPCL (108751513).
  Acetyl-CoA <=> Malonyl-CoA. ATP + Acetyl-CoA + HCO3- <=> ADP + Orthophosphate + Malonyl-CoA (R00742, EC 6.4.1.2). Catalysed by acetyl-CoA carboxylase / biotin carboxylase 1: ACC (108749593).
  Acetaldehyde <=> Acetate. Acetaldehyde + NAD+ + H2O <=> Acetate + NADH + H+ (R00710, EC 1.2.1.3). Catalysed by aldehyde dehydrogenase family 7 member A1: Aldh7A1 (108748692).
  Acetate <=> Acetyl-CoA. ATP + Acetate + CoA <=> AMP + Diphosphate + Acetyl-CoA (R00235, EC 6.2.1.1). Catalysed by acetyl-CoA synthetase: AcCoAS (108747112).
  Propanoyl-CoA + Acetyl-CoA <=> 2-Methylacetoacetyl-CoA. Propanoyl-CoA + Acetyl-CoA <=> CoA + 2-Methylacetoacetyl-CoA (R00927, EC 2.3.1.16). Catalysed by acetyl-CoA acyltransferase 2: yip2; acetyl-CoA acyltransferase: Mtpbeta.
  Acetaldehyde <=> Acetate. Acetaldehyde + NADP+ + H2O <=> Acetate + NADPH + H+ (R00711, EC 1.2.1.5). Catalysed by aldehyde dehydrogenase (NAD(P)+): Aldh-III (108746852).
  Very-long-chain acyl-CoA + Malonyl-CoA <=> Very-long-chain 3-oxoacyl-CoA. Very-long-chain acyl-CoA + Malonyl-CoA <=> Very-long-chain 3-oxoacyl-CoA + CO2 + CoA (R10825, EC 2.3.1.199). Catalysed by elongation of very long chain fatty acids protein 6: Baldspot (108746855); elongation of very long chain fatty acids protein 4: 108750834.
  4-Hydroxybenzoate + all-trans-Nonaprenyl diphosphate <=> 3-Nonaprenyl-4-hydroxybenzoate. all-trans-Nonaprenyl diphosphate + 4-Hydroxybenzoate <=> Diphosphate + 3-Nonaprenyl-4-hydroxybenzoate (R07273, EC 2.5.1.39). Catalysed by 4-hydroxybenzoate polyprenyltransferase: Coq2.
  L-Aspartate <=> Oxaloacetate. L-Aspartate + 2-Oxoglutarate <=> Oxaloacetate + L-Glutamate (R00355, EC 2.6.1.1). Catalysed by aspartate aminotransferase, mitochondrial: Got2.
  Pyruvate <=> Phosphoenolpyruvate. ATP + Pyruvate <=> ADP + Phosphoenolpyruvate (R00200, EC 2.7.1.40). Catalysed by pyruvate kinase: 108746494.
  Pyruvate <=> Acetyl-CoA. Pyruvate + CoA + NAD+ <=> Acetyl-CoA + CO2 + NADH + H+ (R00209, EC 1.2.1.104). Catalysed by dihydrolipoyl dehydrogenase: 108750578.
  Oxaloacetate <=> Phosphoenolpyruvate. GTP + Oxaloacetate <=> GDP + Phosphoenolpyruvate + CO2 (R00431, EC 4.1.1.32). Catalysed by phosphoenolpyruvate carboxykinase (GTP): 108749995.
  Oxaloacetate <=> Phosphoenolpyruvate. ITP + Oxaloacetate <=> IDP + Phosphoenolpyruvate + CO2 (R00726, EC 4.1.1.32). Catalysed by phosphoenolpyruvate carboxykinase (GTP): 108749995.
  Sinapyl alcohol <=> Syringyl lignin (R03919, EC 1.11.1.7). Catalysed by peroxidase: 108756142; peroxiredoxin 6: Prx6a (108746219).
  L-Tyrosine <=> 3-(4-Hydroxyphenyl)pyruvate. L-Tyrosine + 2-Oxoglutarate <=> 3-(4-Hydroxyphenyl)pyruvate + L-Glutamate (R00734, EC 2.6.1.1, 2.6.1.5). Catalysed by tyrosine aminotransferase: Tat; aspartate aminotransferase, mitochondrial: Got2.
  L-Tyrosine <=> 3,4-Dihydroxy-L-phenylalanine. L-Tyrosine + Tetrahydrobiopterin + Oxygen <=> 3,4-Dihydroxy-L-phenylalanine + 4a-Hydroxytetrahydrobiopterin (R07212, EC 1.14.16.2). Catalysed by tyrosine 3-monooxygenase: ple (108745814).
  Coniferyl alcohol <=> Guaiacyl lignin (R02596, EC 1.11.1.7). Catalysed by peroxidase: 108756142; peroxiredoxin 6: Prx6a.
  4-Coumaryl alcohol <=> p-Hydroxyphenyl lignin (R04007, EC 1.11.1.7). Catalysed by peroxidase: 108756142; peroxiredoxin 6: Prx6a.
  Dimethylallyl diphosphate <=> tRNA containing 6-isopentenyladenosine. Dimethylallyl diphosphate + tRNA adenine <=> Diphosphate + tRNA containing 6-isopentenyladenosine (R01122, EC 2.5.1.75). Catalysed by tRNA dimethylallyltransferase: 108753430.
  Menaquinol <=> 2,3-Epoxymenaquinone. 2,3-Epoxymenaquinone + Gla protein + H2O <=> Menaquinol + Gla protein precursor + CO2 + Oxygen (R09991, EC 4.1.1.90). Catalysed by vitamin K-dependent gamma-carboxylase: GC (108754436).
  Menaquinone <=> 2,3-Epoxymenaquinone. 2,3-Epoxymenaquinone + Dithiothreitol <=> Menaquinone + Oxidized dithiothreitol + H2O (R09992, EC 1.17.4.4). Catalysed by vitamin-K-epoxide reductase (warfarin-sensitive): Vkor (108755715).
  Phylloquinone <=> Vitamin K1 epoxide. Phylloquinone + Oxidized dithiothreitol + H2O <=> Vitamin K1 epoxide + Dithiothreitol (R03511, EC 1.17.4.4). Catalysed by vitamin-K-epoxide reductase (warfarin-sensitive): Vkor.
  Phylloquinol <=> Vitamin K1 epoxide. Gla protein + Vitamin K1 epoxide + H2O <=> Gla protein precursor + Phylloquinol + CO2 + Oxygen (R05144, EC 4.1.1.90). Catalysed by vitamin K-dependent gamma-carboxylase: GC.
  L-Histidine <=> Histamine. L-Histidine <=> Histamine + CO2 (R01167, EC 4.1.1.22). Catalysed by histidine decarboxylase: Hdc (108752141).
  L-Glutamate <=> 2-Oxoglutarate. 2 L-Glutamate + NAD+ <=> L-Glutamine + 2-Oxoglutarate + NADH + H+ (R00093, EC 1.4.1.14). Catalysed by glutamate synthase (NADH): 108747754.
  2-Oxoglutarate <=> Succinyl-CoA. 2-Oxoglutarate + CoA + NAD+ <=> Succinyl-CoA + CO2 + NADH + H+ (R08549, EC 1.2.1.105). Catalysed by dihydrolipoyl dehydrogenase: 108750578; 2-oxoglutarate dehydrogenase E2 component (dihydrolipoamide succinyltransferase): 108754732.
  L-Glutamate <=> L-Glutamyl 5-phosphate. ATP + L-Glutamate <=> ADP + L-Glutamyl 5-phosphate (R00239, EC 2.7.2.11). Catalysed by delta-1-pyrroline-5-carboxylate synthetase: P5CS (108756004).
  Uroporphyrinogen I <=> Coproporphyrinogen I. Uroporphyrinogen I <=> Coproporphyrinogen I + 4 CO2 (R04972, EC 4.1.1.37). Catalysed by uroporphyrinogen decarboxylase: Urod.
  Coproporphyrinogen III <=> Coproporphyrin III. Coproporphyrinogen III + 3 Oxygen <=> Coproporphyrin III + 3 Hydrogen peroxide (R04178, EC 1.3.3.15). Catalysed by protoporphyrinogen/coproporphyrinogen III oxidase: Ppox.
  Heme <=> Heme O. Heme + H2O + trans,trans-Farnesyl diphosphate <=> Heme O + Diphosphate (R07411, EC 2.5.1.141). Catalysed by heme o synthase: Cox10 (108754354).
  3-Phospho-D-glycerate <=> 3-Phospho-D-glyceroyl phosphate. ATP + 3-Phospho-D-glycerate <=> ADP + 3-Phospho-D-glyceroyl phosphate (R01512, EC 2.7.2.3). Catalysed by phosphoglycerate kinase: Pgk (108750116).
  3-Phospho-D-glycerate <=> 3-Phosphonooxypyruvate. 3-Phospho-D-glycerate + NAD+ <=> 3-Phosphonooxypyruvate + NADH + H+ (R01513, EC 1.1.1.95). Catalysed by D-3-phosphoglycerate dehydrogenase / 2-oxoglutarate reductase: 108750093.
  L-Serine <=> Pyruvate. L-Serine <=> Pyruvate + Ammonia (R00220, EC 4.3.1.19). Catalysed by threonine dehydratase: 108745410.
  L-Serine <=> O-Phospho-L-serine. O-Phospho-L-serine + H2O <=> L-Serine + Orthophosphate (R00582, EC 3.1.3.3). Catalysed by phosphoserine phosphatase: aay (108748959).
  O-Phospho-L-serine <=> 3-Phosphonooxypyruvate. O-Phospho-L-serine + 2-Oxoglutarate <=> 3-Phosphonooxypyruvate + L-Glutamate (R04173, EC 2.6.1.52). Catalysed by phosphoserine aminotransferase: 108757168.
  L-Serine <=> L-Cysteine. L-Serine + Hydrogen sulfide <=> L-Cysteine + H2O (R00891, EC 4.2.1.22). Catalysed by cystathionine beta-synthase: Cbs (108752736).
  L-Serine <=> L-Cystathionine. L-Serine + L-Homocysteine <=> L-Cystathionine + H2O (R01290, EC 4.2.1.22). Catalysed by cystathionine beta-synthase: Cbs.
  L-Cystathionine <=> L-Cysteine. L-Cystathionine + H2O <=> L-Cysteine + Ammonia + 2-Oxobutanoate (R01001, EC 4.4.1.1). Catalysed by cystathionine gamma-lyase: Cth (108749679), 108749695.
  L-Cystathionine <=> L-Homocysteine. L-Cystathionine + H2O <=> L-Homocysteine + Ammonia + Pyruvate (R01286, EC 4.4.1.13). Catalysed by kynurenine---oxoglutarate transaminase / cysteine-S-conjugate beta-lyase / glutamine---phenylpyruvate transaminase: Kyat (108747033).
  2-Oxo-5-methylthiopentanoic acid <=> Homomethionine. 2-Oxo-5-methylthiopentanoic acid + L-Amino acid <=> Homomethionine + 2-Oxo acid (R08622, EC 2.6.1.-). Catalysed by branched-chain amino acid aminotransferase: Bcat.
  D-Glycerate <=> 2-Phospho-D-glycerate. D-Glycerate + ATP <=> 2-Phospho-D-glycerate + ADP (R08572, EC 2.7.1.165). Catalysed by glycerate 2-kinase: 108751105.
  2-Phospho-D-glycerate <=> Phosphoenolpyruvate. 2-Phospho-D-glycerate <=> Phosphoenolpyruvate + H2O (R00658, EC 4.2.1.11). Catalysed by enolase 1/2/3: 108747120.
  2-Phospho-D-glycerate <=> 3-Phospho-D-glycerate (R01518, EC 5.4.2.11). Catalysed by 2,3-bisphosphoglycerate-dependent phosphoglycerate mutase: Pglym78 (108748350).
  Ammonia <=> L-Glutamine. L-Glutamine + H2O <=> L-Glutamate + Ammonia (R00256, EC 3.5.1.2, 6.3.5.5). Catalysed by glutaminase: GLS (108746769); carbamoyl-phosphate synthase / aspartate carbamoyltransferase / dihydroorotase: rudimentary.
  L-Proline <=> (S)-1-Pyrroline-5-carboxylate. L-Proline + Quinone <=> (S)-1-Pyrroline-5-carboxylate + Hydroquinone (R01253, EC 1.5.5.2). Catalysed by proline dehydrogenase: slgA (108745782).
  ATP + Glycerone <=> ADP + Glycerone phosphate (R01011, EC 2.7.1.29). Catalysed by triose/dihydroxyacetone kinase / FAD-AMP lyase (cyclizing): 108756129.
  ADP <=> ATP. ATP + H2O <=> ADP + Orthophosphate (R00086, EC 3.6.1.15). Catalysed by nucleoside-triphosphatase: 108747765.
  ATP + 1-Acylglycerol <=> ADP + 1-Acyl-sn-glycerol 3-phosphate (R02757, EC 2.7.1.94). Catalysed by acylglycerol kinase: Mulk (108747366).
  Links 1-Acylglycerol and Glycerol. 1-Acylglycerol + H2O <=> Glycerol + Fatty acid (R01351, EC 3.1.1.23). Catalysed by abhydrolase domain-containing protein 16A: 108751039.
  Links Glycerol and D-Glyceraldehyde. Glycerol + NAD+ <=> D-Glyceraldehyde + NADH + H+ (R01036, EC 1.1.1.21). Catalysed by aldehyde reductase: 108756584.
  Links D-Glyceraldehyde and D-Glycerate. D-Glyceraldehyde + NAD+ + H2O <=> D-Glycerate + NADH + H+ (R01752, EC 1.2.1.3). Catalysed by aldehyde dehydrogenase family 7 member A1: Aldh7A1.
  Links Triacylglycerol and 1,2-Diacyl-sn-glycerol. Triacylglycerol + H2O <=> 1,2-Diacyl-sn-glycerol + Fatty acid (R02250, EC 3.1.1.3). Catalysed by pancreatic triacylglycerol lipase: 108756440; patatin-like phospholipase domain-containing protein 2: bmm (108746768).
  1,2-Diacyl-sn-glycerol <=> Phosphatidate. Phosphatidate + H2O <=> 1,2-Diacyl-sn-glycerol + Orthophosphate (R02239, EC 3.1.3.4). Catalysed by phosphatidate phosphatase LPIN: Lpin (108754543); diacylglycerol diphosphate phosphatase / phosphatidate phosphatase: 108748292.
  Phosphatidylserine <=> Phosphatidylethanolamine. Phosphatidylserine <=> Phosphatidylethanolamine + CO2 (R02055, EC 4.1.1.65). Catalysed by phosphatidylserine decarboxylase: Pisd (108749230).
  Phosphatidylethanolamine <=> Phosphatidate. Phosphatidylethanolamine + H2O <=> Ethanolamine + Phosphatidate (R02051, EC 3.1.4.4). Catalysed by phospholipase D1/2: Pld (108756174); phospholipase D3/4: 108753642.
  Phosphatidylcholine <=> Phosphatidate. Phosphatidylcholine + H2O <=> Phosphatidate + Choline (R01310, EC 3.1.4.4). Catalysed by phospholipase D1/2: Pld; phospholipase D3/4: 108753642.
  Phosphatidate <=> 1-Acyl-sn-glycerol 3-phosphate. Phosphatidate + CoA <=> 1-Acyl-sn-glycerol 3-phosphate + Acyl-CoA (R02241, EC 2.3.1.51). Catalysed by lysophosphatidate acyltransferase: Agpat1 (108751350); lysocardiolipin and lysophospholipid acyltransferase: 108750278; lysophospholipid acyltransferase 1/2: oys (108752073); lysophosphatidic acid acyltransferase / lysophosphatidylinositol acyltransferase: 108748642.
  Links Triacylglycerol and 1,2-Diacyl-sn-glycerol. Triacylglycerol + CoA <=> 1,2-Diacyl-sn-glycerol + Acyl-CoA (R02251, EC 2.3.1.20). Catalysed by diacylglycerol O-acyltransferase 1: mdy (108751140).
  Phosphatidylcholine <=> (9Z,12Z,15Z)-Octadecatrienoic acid. Phosphatidylcholine + H2O <=> 1-Acyl-sn-glycero-3-phosphocholine + (9Z,12Z,15Z)-Octadecatrienoic acid (R07859, EC 3.1.1.4). Catalysed by secretory phospholipase A2: 108753752; phospholipase B1, membrane-associated: 108747305; calcium-independent phospholipase A2: iPLA2-VIA (108751782).

This pathway is Biosynthesis of secondary metabolites - Trachymyrmex septentrionalis.
KEGG pathway tsep01110
Class: Pathway map
